Flavonoid, isoflavonoid, and polyphenol metabolism in Streptococcus mitis 13 39
Subsystem of AGORA2 Streptococcus mitis 13 39, a genome-scale metabolic model of Streptococcus mitis 13 39, version 2.01. It holds 8 reactions and 4 genes.

1. hydroxycinnamoyl-CoA:anthocyanidin 3,5-diglucoside 5-O-glucoside-6-O-hydroxycinnamoyltransferase (HCCOAHCLT)
   Caffeoyl-CoA + Pelargonidin 3,5-di-beta-D-glucoside ⇌ CoA + H+ + Pelargonidin 3-glucoside 5-caffeoylglucoside  (cytosol)
   Genes: D065_RS16835

2. hydroxycinnamoyl-CoA:anthocyanidin 3,5-diglucoside 5-O-glucoside-6-O-hydroxycinnamoyltransferase (HCCOAHCMLT)
   Caffeoyl-CoA + Delphinidin 3,5-diglucoside ⇌ CoA + Delphinidin 3-glucoside 5-caffoyl-glucoside + H+  (cytosol)
   Genes: D065_RS16835

3. hydroxycinnamoyl-CoA:anthocyanidin 3,5-diglucoside 5-O-glucoside-6-O-hydroxycinnamoyltransferase (HCCOAHCT)
   4-coumaroyl-CoA(4-) + Pelargonidin 3,5-di-beta-D-glucoside ⇌ Pelargonidin 3-O-beta-D-glucoside 5-O-(6-coumaroyl-beta-D-glucoside) + CoA  (cytosol)
   Genes: D065_RS16835

4. hydroxycinnamoyl-CoA:anthocyanidin 3,5-diglucoside 5-O-glucoside-6-O-hydroxycinnamoyltransferase (HCLCOAHCT)
   4-coumaroyl-CoA(4-) + Delphinidin 3,5-diglucoside ⇌ Delphinidin 3-O-beta-D-glucoside 5-O-(6-coumaroyl-beta-D-glucoside) + CoA  (cytosol)
   Genes: D065_RS16835

5. hydroxycinnamoyl-CoA:anthocyanidin 3,5-diglucoside 5-O-glucoside-6-O-hydroxycinnamoyltransferase (HCMLCOAHCLT)
   Caffeoyl-CoA + Cyanin ⇌ Cyanidin 3-glucoside 5-caffeoylglucoside + CoA + H+  (cytosol)
   Genes: D065_RS16835

6. hydroxycinnamoyl-CoA:anthocyanidin 3,5-diglucoside 5-O-glucoside-6-O-hydroxycinnamoyltransferase (HCMLCOAHCT)
   4-coumaroyl-CoA(4-) + Cyanin ⇌ Cyanidin 3-O-beta-D-glucoside 5-O-(6-coumaroyl-beta-D-glucoside) + CoA  (cytosol)
   Genes: D065_RS16835

7. violaxanthin-neoxanthin isomerase (epoxide-opening) (VXNTHNNI)
   Violaxanthin ⇌ Neoxanthin  (cytosol)
   Genes: D065_RS19825 or WP_004269755.1 or WP_004261422.1

8. violaxanthin-neoxanthin isomerase (epoxide-opening) (VXTHNNXI)
   9-cis-Neoxanthin ⇌ 9-cis-Violaxanthin  (cytosol)
   Genes: WP_004261422.1 or D065_RS19825 or WP_004269755.1